One subsystem of Evidenced-Zma-Model_SEED_model (cropsinsilico/tissue-specific-FBA-models), a genome-scale metabolic model of Zea mays: 13 reactions and 23 genes.
The model file names no subsystems; reactions are grouped by the subsystem or pathway that their identifiers have in BiGG, VMH, KEGG or MetaCyc, so a group may be only a fragment of its pathway.

1. L-Leucine:2-oxoglutarate aminotransferase, EC 2.6.1.6
   L-Leucine + 2-Oxoglutarate ⇌ 4MOP + L-Glutamate  (cytosol_0)
   Genes: GRMZM2G047347_T08.CDS or GRMZM2G153536_T02.CDS or GRMZM5G860824_T01.CDS or GRMZM2G071208_T01.CDS or GRMZM2G047347_T06.CDS or GRMZM2G047347_T02.CDS or GRMZM2G153536_T01.CDS or GRMZM2G047347_T05.CDS or GRMZM2G153536_T03.CDS or GRMZM2G047347_T04.CDS or GRMZM2G153536_T04.CDS or GRMZM2G047347_T03.CDS or GRMZM2G071208_T03.CDS or GRMZM2G047347_T01.CDS or GRMZM2G047347_T07.CDS or GRMZM2G071208_T02.CDS

2. L-Valine:2-oxoglutarate aminotransferase, EC 2.6.1.6
   L-Valine + 2-Oxoglutarate ⇌ 3-Methyl-2-oxobutanoate + L-Glutamate  (cytosol_0)
   Genes: GRMZM2G047347_T08.CDS or GRMZM2G153536_T02.CDS or GRMZM5G860824_T01.CDS or GRMZM2G071208_T01.CDS or GRMZM2G047347_T06.CDS or GRMZM2G047347_T02.CDS or GRMZM2G153536_T01.CDS or GRMZM2G047347_T05.CDS or GRMZM2G153536_T03.CDS or GRMZM2G047347_T04.CDS or GRMZM2G153536_T04.CDS or GRMZM2G047347_T03.CDS or GRMZM2G071208_T03.CDS or GRMZM2G047347_T01.CDS or GRMZM2G047347_T07.CDS or GRMZM2G071208_T02.CDS

3. L-Isoleucine:2-oxoglutarate aminotransferase, EC 2.6.1.42
   L-Isoleucine + 2-Oxoglutarate ⇌ 3MOP + L-Glutamate  (cytosol_0)
   Genes: GRMZM2G047347_T08.CDS or GRMZM2G153536_T02.CDS or GRMZM5G860824_T01.CDS or GRMZM2G071208_T01.CDS or GRMZM2G047347_T06.CDS or GRMZM2G047347_T02.CDS or GRMZM2G153536_T01.CDS or GRMZM2G047347_T05.CDS or GRMZM2G153536_T03.CDS or GRMZM2G047347_T04.CDS or GRMZM2G153536_T04.CDS or GRMZM2G047347_T03.CDS or GRMZM2G071208_T03.CDS or GRMZM2G047347_T01.CDS or GRMZM2G047347_T07.CDS or GRMZM2G071208_T02.CDS

4. branched-chain-amino-acid transaminase d0, EC 2.6.1.42
   L-Leucine + 2-Oxoglutarate ⇌ 4MOP + L-Glutamate  (plastid_0)
   Genes: GRMZM2G047347_T08.CDS or GRMZM2G153536_T02.CDS or GRMZM5G860824_T01.CDS or GRMZM2G071208_T01.CDS or GRMZM2G047347_T06.CDS or GRMZM2G047347_T02.CDS or GRMZM2G153536_T01.CDS or GRMZM2G047347_T05.CDS or GRMZM2G153536_T03.CDS or GRMZM2G047347_T04.CDS or GRMZM2G153536_T04.CDS or GRMZM2G047347_T03.CDS or GRMZM2G071208_T03.CDS or GRMZM2G047347_T01.CDS or GRMZM2G047347_T07.CDS or GRMZM2G071208_T02.CDS

5. Valine transaminase d0, EC 2.6.1.42
   L-Valine + 2-Oxoglutarate ⇌ 3-Methyl-2-oxobutanoate + L-Glutamate  (plastid_0)
   Genes: GRMZM2G047347_T08.CDS or GRMZM2G153536_T02.CDS or GRMZM5G860824_T01.CDS or GRMZM2G071208_T01.CDS or GRMZM2G047347_T06.CDS or GRMZM2G047347_T02.CDS or GRMZM2G153536_T01.CDS or GRMZM2G047347_T05.CDS or GRMZM2G153536_T03.CDS or GRMZM2G047347_T04.CDS or GRMZM2G153536_T04.CDS or GRMZM2G047347_T03.CDS or GRMZM2G071208_T03.CDS or GRMZM2G047347_T01.CDS or GRMZM2G047347_T07.CDS or GRMZM2G071208_T02.CDS

6. Isoleucine transaminase d0, EC 2.6.1.42
   L-Isoleucine + 2-Oxoglutarate ⇌ 3MOP + L-Glutamate  (plastid_0)
   Genes: GRMZM2G047347_T08.CDS or GRMZM2G153536_T02.CDS or GRMZM5G860824_T01.CDS or GRMZM2G071208_T01.CDS or GRMZM2G047347_T06.CDS or GRMZM2G047347_T02.CDS or GRMZM2G153536_T01.CDS or GRMZM2G047347_T05.CDS or GRMZM2G153536_T03.CDS or GRMZM2G047347_T04.CDS or GRMZM2G153536_T04.CDS or GRMZM2G047347_T03.CDS or GRMZM2G071208_T03.CDS or GRMZM2G047347_T01.CDS or GRMZM2G047347_T07.CDS or GRMZM2G071208_T02.CDS

7. 3-Methylcrotonoyl-CoA:carbon-dioxide ligase (ADP-forming), EC 6.4.1.4
   ATP + Dimethylacryloyl-CoA + H2CO3 ⇌ ADP + Phosphate + 3-Methylglutaconyl-CoA + H+  (cytosol_0)
   Genes: GRMZM2G702490_T02.CDS or GRMZM2G019926_T01.CDS or GRMZM2G019926_T02.CDS or GRMZM2G702490_T03.CDS or GRMZM2G702490_T01.CDS or GRMZM2G019926_T03.CDS or GRMZM2G019926_T04.CDS

8. Isovaleryl-CoA dehydrogenase m0, EC 1.3.99.10
   H+ + FAD + Isovaleryl-CoA → Dimethylacryloyl-CoA + FADH2  (mitochondria_0)
   Genes: unknown gene

9. Beta-methylcrotonyl-CoA carboxylase m0, EC 6.4.1.4
   ATP + Dimethylacryloyl-CoA + H2CO3 ⇌ ADP + Phosphate + 3-Methylglutaconyl-CoA + H+  (mitochondria_0)
   Genes: GRMZM2G702490_T02.CDS or GRMZM2G019926_T01.CDS or GRMZM2G019926_T02.CDS or GRMZM2G702490_T03.CDS or GRMZM2G702490_T01.CDS or GRMZM2G019926_T03.CDS or GRMZM2G019926_T04.CDS

10. Methylglutaconyl-CoA hydratase m0, EC 4.2.1.18
   H2O + 3-Methylglutaconyl-CoA → HMG-CoA  (mitochondria_0)
   Genes: unknown gene

11. S-3-Hydroxy-3-methylglutaryl-CoA hydro-lyase trans-3-methylglutaconyl-CoA-forming, EC 4.2.1.18
   HMG-CoA → H2O + 3-Methylglutaconyl-CoA  (cytosol_0)
   Genes: unknown gene

12. Methylglutaconyl-CoA hydratase r0, EC 4.2.1.18
   HMG-CoA → 3-Methylglutaconyl-CoA + H2O  (endoplasmic_Reticulum_0)
   Genes: unknown gene

13. 3-Methylbutanoyl-CoA:(acceptor) 2,3-oxidoreductase, EC 1.3.8.4
   FADH2 + Dimethylacryloyl-CoA → Isovaleryl-CoA + FAD + H+  (cytosol_0)
   Genes: unknown gene

Subsystem: Valine, leucine and isoleucine degradation